One subsystem of AGORA2 Enterococcus faecium S658 3, a genome-scale metabolic model of Enterococcus faecium S658 3, version 2.01: 7 reactions and 6 genes.

reaction | equation | compartment | EC | gene rule | PMID
4-hydroxy-tetrahydrodipicolinate synthase | L-Aspartate 4-semialdehyde + Pyruvate <-> 4-hydroxy-tetrahydrodipicolinate + H2O + H+ | cytosol | - | 1157451.3.451.peg | -
4-hydroxy-tetrahydrodipicolinate reductase | 4-hydroxy-tetrahydrodipicolinate + H+ + NADH <-> H2O + NAD+ + 2,3,4,5-Tetrahydrodipicolinate | cytosol | - | 1157451.3.452.peg | -
L,L-diaminopimelate aminotransferase (irreversible) | L-glutamate + H2O + H+ + 2,3,4,5-Tetrahydrodipicolinate -> LL-2,6-Diaminoheptanedioate + 2-Oxoglutarate | cytosol | - | 1157451.3.453.peg | -
diaminopimelate epimerase | LL-2,6-Diaminoheptanedioate <-> meso-2,6-Diaminoheptanedioate | cytosol | 5.1.1.7 | SIS_RS05345 | -
Acetyl-L,L-diaminopimelate aminotransferase | 2-Oxoglutarate + N6-Acetyl-LL-2,6-diaminoheptanedioate <-> N Acetyl L 2 amino 6 oxopimelate + L-glutamate | cytosol | 2.6.1.- | 1157451.3.456.peg | -
N-acetyl-L,L-diaminopimelate deacetylase irreversible | H2O + N6-Acetyl-LL-2,6-diaminoheptanedioate -> LL-2,6-Diaminoheptanedioate + Acetate | cytosol | - | 1157451.3.450_17.peg | -
lysine decarboxylase | H+ + L-lysine -> 1,5-Diaminopentane + CO2 | cytosol | 4.1.1.18 | - | -

Genes: 1157451.3.453.peg, 1157451.3.452.peg, 1157451.3.451.peg, 1157451.3.456.peg, 1157451.3.450_17.peg, SIS_RS05345

Subsystem: Lysine metabolism